Cardiolipin Biosynthesis CL(10:0/10:0/i-19:0/a-25:0) (SMP0175836, PW177528)

Organism: Homo sapiens
Category: Metabolic

Description:
Cardiolipin (CL) is an important component of the inner mitochondrial membrane where it constitutes about 20% of the total lipid composition. It is essential for the optimal function of numerous enzymes that are involved in mitochondrial energy metabolism (Wikipedia). Cardiolipin biosynthesis occurs mainly in the mitochondria, but there also exists an alternative synthesis route for CDP-diacylglycerol that takes place in the endoplasmic reticulum. This second route may supplement this pathway. All membrane-localized enzymes are coloured dark green in the image. First, dihydroxyacetone phosphate (or glycerone phosphate) from glycolysis is used by the cytosolic enzyme glycerol-3-phosphate dehydrogenase [NAD(+)] to synthesize sn-glycerol 3-phosphate. Second, the mitochondrial outer membrane enzyme glycerol-3-phosphate acyltransferase esterifies an acyl-group to the sn-1 position of sn-glycerol 3-phosphate to form 1-acyl-sn-glycerol 3-phosphate (lysophosphatidic acid or LPA). Third, the enzyme 1-acyl-sn-glycerol-3-phosphate acyltransferase converts LPA into phosphatidic acid (PA or 1,2-diacyl-sn-glycerol 3-phosphate) by esterifying an acyl-group to the sn-2 position of the glycerol backbone. PA is then transferred to the inner mitochondrial membrane to continue cardiolipin synthesis. Fourth, magnesium-dependent phosphatidate cytidylyltransferase catalyzes the conversion of PA into CDP-diacylglycerol. Fifth, CDP-diacylglycerol--glycerol-3-phosphate 3-phosphatidyltransferase synthesizes phosphatidylglycerophosphate (PGP). Sixth, phosphatidylglycerophosphatase and protein-tyrosine phosphatase dephosphorylates PGP to form phosphatidylglycerol (PG). Last, cardiolipin synthase catalyzes the synthesis of cardiolipin by transferring a phosphatidyl group from a second CDP-diacylglycerol to PG. It requires a divalent metal cation cofactor.

Reactions among these elements:
1. Dihydroxyacetone phosphate + NADH => Glycerol 3-phosphate + NAD; catalysed by Glycerol-3-phosphate dehydrogenase [NAD(+)], cytoplasmic (GPD1)
2. Decanoyl-CoA + Glycerol 3-phosphate => Coenzyme A + LysoPA(10:0/0:0); catalysed by Glycerol-3-phosphate acyltransferase (GPAM), glycerol-3-phosphate acyltransferase
3. LysoPA(10:0/0:0) + Decanoyl-CoA => Coenzyme A + PA(10:0/10:0); catalysed by 1-Acyl-sn-glycerol-3-phosphate acyltransferase epsilon

Proteins:
Glycerol-3-phosphate dehydrogenase [NAD(+)], cytoplasmic (GPD1, P21695); 1-Acyl-sn-glycerol-3-phosphate acyltransferase epsilon (AGPAT5, Q9NUQ2); Phosphatidate cytidylyltransferase 2 (CDS2, O95674); CDP-diacylglycerol--glycerol-3-phosphate 3-phosphatidyltransferase, mitochondrial (PGS1, Q32NB8); Phosphatidylglycerophosphatase and protein-tyrosine phosphatase 1 (PTPMT1, Q8WUK0); Cardiolipin synthase (CRLS1, Q9UJA2); Glycerol-3-phosphate acyltransferase

Genes in the diagram:
GPAM

Metabolites:
CDP-DG(10:0/10:0); CDP-DG(i-19:0/a-25:0); Coenzyme A; Cytidine monophosphate; Cytidine triphosphate; Decanoyl-CoA; Dihydroxyacetone phosphate; Glycerol 3-phosphate; Hydrogen Ion; LysoPA(10:0/0:0); NAD; NADH; PA(10:0/10:0); PG(16:0/16:0); PGP(10:0/10:0); Phosphate; Pyrophosphate; Water

References:
PMID 16678169, PMID 21173190, PMID 22409430, PMID 18238778, PMID 16460752, PMID 24549054, PMID 7772607, PMID 14702039, PMID 17974005